# Vitamin B6 metabolism - Salmonella enterica subsp. enterica serovar Typhi Ty21a
KEGG pathway sent00750
Organism: Salmonella enterica subsp. enterica serovar Typhi Ty21a (Prokaryotes > Bacteria > Enterobacteria > Salmonella)
Derived from the reference map by orthology, which does not show that the pathway is active here.
Class: Metabolism > Metabolism of cofactors and vitamins

## Pyridoxal phosphate biosynthesis, erythrose-4P => pyridoxal-P (module M00124, complete in this genome)
1. D-Erythrose 4-phosphate <=> 4-Phospho-D-erythronate. D-Erythrose 4-phosphate + NAD+ + H2O <=> 4-Phospho-D-erythronate + NADH + H+ (R01825, EC 1.2.1.72). Catalysed by D-erythrose 4-phosphate dehydrogenase: TY21A_15115.
2. 4-Phospho-D-erythronate <=> 2-Oxo-3-hydroxy-4-phosphobutanoate. 4-Phospho-D-erythronate + NAD+ <=> 2-Oxo-3-hydroxy-4-phosphobutanoate + NADH + H+ (R04210, EC 1.1.1.290). Catalysed by erythronate-4-phosphate dehydrogenase: TY21A_02515.
3. 2-Oxo-3-hydroxy-4-phosphobutanoate <=> O-Phospho-4-hydroxy-L-threonine. O-Phospho-4-hydroxy-L-threonine + 2-Oxoglutarate <=> 2-Oxo-3-hydroxy-4-phosphobutanoate + L-Glutamate (R05085, EC 2.6.1.52). Catalysed by phosphoserine aminotransferase: TY21A_09965.
4. O-Phospho-4-hydroxy-L-threonine => 2-Amino-3-oxo-4-phosphonooxybutyrate. O-Phospho-4-hydroxy-L-threonine + NAD+ <=> 2-Amino-3-oxo-4-phosphonooxybutyrate + NADH + H+ (R05681, EC 1.1.1.262). Catalysed by 4-hydroxythreonine-4-phosphate dehydrogenase: pdxA (TY21A_00480).
5. 2-Amino-3-oxo-4-phosphonooxybutyrate => 3-Amino-2-oxopropyl phosphate. 2-Amino-3-oxo-4-phosphonooxybutyrate <=> 3-Amino-2-oxopropyl phosphate + CO2 (R07406, EC 1.1.1.262). Catalysed by 4-hydroxythreonine-4-phosphate dehydrogenase: pdxA.
6. 3-Amino-2-oxopropyl phosphate => Pyridoxine phosphate. 3-Amino-2-oxopropyl phosphate + 1-Deoxy-D-xylulose 5-phosphate <=> Pyridoxine phosphate + Orthophosphate + 2 H2O (R05838, EC 2.6.99.2). Catalysed by pyridoxine 5-phosphate synthase: TY21A_01415.
7. Pyridoxine phosphate => Pyridoxal phosphate. Pyridoxine phosphate + Oxygen <=> Hydrogen peroxide + Pyridoxal phosphate (R00278, EC 1.4.3.5). Catalysed by pyridoxamine 5'-phosphate oxidase: TY21A_06675.

## Further reactions
  O-Phospho-4-hydroxy-L-threonine => 4-Hydroxy-L-threonine. O-Phospho-4-hydroxy-L-threonine + H2O <=> 4-Hydroxy-L-threonine + Orthophosphate (R05086, EC 4.2.3.1). Catalysed by threonine synthase: TY21A_00015.
  Pyridoxal => Pyridoxal phosphate. ATP + Pyridoxal <=> ADP + Pyridoxal phosphate (R00174, EC 2.7.1.35). Catalysed by pyridoxine kinase: pdxK (TY21A_02175), TY21A_06685.
  Pyridoxine <=> Pyridoxal. Pyridoxine + Oxygen <=> Pyridoxal + Hydrogen peroxide (R01711, EC 1.4.3.5). Catalysed by pyridoxamine 5'-phosphate oxidase: TY21A_06675.
  Pyridoxine => Pyridoxine phosphate. ATP + Pyridoxine <=> ADP + Pyridoxine phosphate (R01909, EC 2.7.1.35). Catalysed by pyridoxine kinase: pdxK, TY21A_06685.
  Pyridoxamine phosphate => Pyridoxal phosphate. Pyridoxamine phosphate + H2O + Oxygen <=> Pyridoxal phosphate + Ammonia + Hydrogen peroxide (R00277, EC 1.4.3.5). Catalysed by pyridoxamine 5'-phosphate oxidase: TY21A_06675.
  Pyridoxamine <=> Pyridoxal. Pyridoxamine + H2O + Oxygen <=> Pyridoxal + Ammonia + Hydrogen peroxide (R01710, EC 1.4.3.5). Catalysed by pyridoxamine 5'-phosphate oxidase: TY21A_06675.
  Pyridoxamine => Pyridoxamine phosphate. ATP + Pyridoxamine <=> ADP + Pyridoxamine phosphate (R02493, EC 2.7.1.35). Catalysed by pyridoxine kinase: pdxK, TY21A_06685.

## Compounds on the reference map, across all species
Pyridoxal phosphate; L-Glutamine; D-Ribose 5-phosphate; D-Glyceraldehyde 3-phosphate; Succinate semialdehyde; Pyridoxal; Glycolaldehyde; D-Erythrose 4-phosphate; Pyridoxine; Pyridoxamine; Pyridoxine phosphate; Pyridoxamine phosphate; 4-Pyridoxate; 4-Pyridoxolactone; 2-(Acetamidomethylene)succinate; 3-Hydroxy-2-methylpyridine-5-carboxylate; 4-Phospho-D-erythronate; 2-(Hydroxymethyl)-4-oxobutanoate; 3-Hydroxy-2-methylpyridine-4,5-dicarboxylate; 2-(Hydroxymethyl)-3-(acetamidomethylene)succinate; 3-Hydroxy-4-hydroxymethyl-2-methylpyridine-5-carboxylate; 2-Methyl-3-hydroxy-5-formylpyridine-4-carboxylate; Isopyridoxal; 5-Pyridoxolactone; 2-Oxo-3-hydroxy-4-phosphobutanoate; O-Phospho-4-hydroxy-L-threonine; 4-Hydroxy-L-threonine; 2-Amino-3-oxo-4-phosphonooxybutyrate; 3-Amino-2-oxopropyl phosphate

## Modules complete in this genome
  Pyridoxal phosphate biosynthesis, erythrose-4P => pyridoxal-P (M00124)

## Related pathways
  Glycolysis / Gluconeogenesis; Pentose phosphate pathway; Glyoxylate and dicarboxylate metabolism; Butanoate metabolism; Thiamine metabolism
